One subsystem of Lactobacillus taiwanensis strain 103j (Tjmoutinho/Lactobacillus), a genome-scale metabolic model of Lactobacillus taiwanensis: 9 reactions and 9 genes.
The model file names no subsystems; reactions are grouped by the subsystem or pathway that their identifiers have in BiGG, VMH, KEGG or MetaCyc, so a group may be only a fragment of its pathway.

reaction | equation | compartment | EC | gene rule | PMID
Succinate-semialdehyde:NADP+ oxidoreductase | H2O + NADP + 4-Oxobutanoate → NADPH + Succinate + 2 H+ | cytosol | 1.2.1.16, 1.2.1.79 | 508451_._27_._peg_._1930 | -
N-Acetyl-L-aspartate amidohydrolase | H2O + N-Acetyl-L-aspartate ⇌ Acetate + L-Aspartate | cytosol | 3.5.1.15 | 508451_._27_._peg_._415 | -
L-aspartate:L-glutamine amido-ligase (AMP-forming) | H2O + ATP + L-Aspartate + L-Glutamine → PPi + AMP + L-Glutamate + 2 H+ + L-Asparagine | cytosol | 6.3.5.4 | 508451_._27_._peg_._625 | -
L-Glutamate:ammonia ligase (ADP-forming) | ATP + NH3 + L-Glutamate → ADP + Phosphate + L-Glutamine + H+ | cytosol | 6.3.1.2 | 508451_._27_._peg_._1359 | -
L-Glutamine amidohydrolase | H2O + L-Glutamine → NH3 + L-Glutamate | cytosol | 3.5.1.2, 3.5.1.38, 6.3.5.4 | 508451_._27_._peg_._43 | -
L-Aspartate:2-oxoglutarate aminotransferase | 2-Oxoglutarate + L-Aspartate ⇌ L-Glutamate + Oxaloacetate | cytosol | 2.6.1.1 | 508451_._27_._peg_._1565 or 508451_._27_._peg_._1566 | -
L-Aspartate:ammonia ligase (AMP-forming) | ATP + NH3 + L-Aspartate → PPi + AMP + 2 H+ + L-Asparagine | cytosol | 6.3.1.1, 6.3.5.4 | 508451_._27_._peg_._1451 | -
Succinate-semialdehyde:NAD+ oxidoreductase | H2O + NAD + 4-Oxobutanoate → NADH + Succinate + 2 H+ | cytosol | 1.2.1.16, 1.2.1.24 | 508451_._27_._peg_._1930 | -
Carbon-dioxide:ammonia ligase (ADP-forming,carbamate-phosphorylating) | H2O + 2 ATP + CO2 + NH3 ⇌ 2 ADP + Phosphate + 3 H+ + Carbamoylphosphate | cytosol | 6.3.4.16, 6.3.4.16- | 508451_._27_._peg_._936 | -

Genes: 508451_._27_._peg_._1930, 508451_._27_._peg_._625, 508451_._27_._peg_._415, 508451_._27_._peg_._1451, 508451_._27_._peg_._1359, 508451_._27_._peg_._936, 508451_._27_._peg_._43, 508451_._27_._peg_._1565, 508451_._27_._peg_._1566

Subsystem: Alanine, aspartate and glutamate metabolism